One subsystem of Frigoribacterium sp. Leaf164 (dtriadis/ModelSEEDpy), a genome-scale metabolic model of Frigoribacterium sp. Leaf164: 44 reactions and 31 genes.
The model file names no subsystems; reactions are grouped by the subsystem or pathway that their identifiers have in BiGG, VMH, KEGG or MetaCyc, so a group may be only a fragment of its pathway.

reaction | equation | compartment | EC | gene rule | PMID
ATP:CMP phosphotransferase | ATP + CMP + H+ <-> ADP + CDP | cytosol | 2.7.4.14, 2.7.4.25 | ASF82_RS07540 | -
2'-Deoxycytidine diphosphate:oxidized-thioredoxin 2'-oxidoreductase | CDP + trdrd -> H2O + dCDP + trdox | cytosol | 1.17.4.1 | (ASF82_RS10445 and ASF82_RS10440) or ASF82_RS10450 | -
ATP:dCDP phosphotransferase | ATP + dCDP <-> ADP + dCTP | cytosol | 2.7.4.6 | ASF82_RS08880 | -
dCTP aminohydrolase (dUMP-forming) | 2 H2O + dCTP -> PPi + NH3 + H+ + dUMP | cytosol | 3.5.4.30 | ASF82_RS14285 | -
ATP:dUMP phosphotransferase | ATP + H+ + dUMP <-> ADP + dUDP | cytosol | 2.7.4.4, 2.7.4.9 | ASF82_RS03015 | -
ATP:dUDP phosphotransferase | ATP + dUDP <-> ADP + dUTP | cytosol | 2.7.4.6 | ASF82_RS08880 | -
dUTP nucleotidohydrolase | H2O + dUTP -> PPi + 2 H+ + dUMP | cytosol | 3.6.1.19, 3.6.1.23 | ASF82_RS05755 | -
2'-Deoxyuridine 5'-monophosphate phosphohydrolase | H2O + dUMP -> Phosphate + Deoxyuridine | cytosol | 3.1.3.5 | ASF82_RS00455 | -
ATP:deoxyuridine 5'-phosphotransferase | ATP + Deoxyuridine -> ADP + H+ + dUMP | cytosol | 2.7.1.21 | ASF82_RS02955 | -
RXN-8850 | NADPH + H+ + 5-10-Methylenetetrahydrofolate + dUMP <-> NADP + Tetrahydrofolate + dTMP | cytosol | 2.1.1.148 | ASF82_RS08225 | -
Thymidylate 5'-phosphohydrolase | H2O + dTMP -> Phosphate + Thymidine | cytosol | 3.1.3.35, 3.1.3.5 | ASF82_RS00455 | -
thymidine:phosphate deoxy-alpha-D-ribosyltransferase | Phosphate + Thymidine <-> Thymine + deoxyribose-1-phosphate | cytosol | 2.4.2.2, 2.4.2.4 | ASF82_RS03170 | -
deoxyuridine:orthophosphate 2-deoxy-D-ribosyltransferase | Phosphate + Deoxyuridine <-> Uracil + deoxyribose-1-phosphate | cytosol | 2.4.2.1, 2.4.2.23, 2.4.2.3 | ASF82_RS03195 or ASF82_RS03170 | -
UMP:diphosphate phospho-alpha-D-ribosyltransferase | Uracil + PRPP -> PPi + H+ + UMP | cytosol | 2.4.2.9 | ASF82_RS02410 and ASF82_RS06060 | -
Uridine 5'-monophosphate phosphohydrolase | H2O + UMP -> Phosphate + Uridine | cytosol | 3.1.3.5 | ASF82_RS00455 | -
Uridine:phosphate alpha-D-ribosyltransferase | Phosphate + Uridine <-> Uracil + Ribose 1-phosphate | cytosol | 2.4.2.2, 2.4.2.3 | ASF82_RS03170 | -
Cytidine:orthophosphate alpha-D-ribosyltransferase | Phosphate + Cytidine <-> Cytosine + Ribose 1-phosphate | cytosol | 2.4.2.2 | ASF82_RS03170 | -
Cytosine aminohydrolase | H2O + H+ + Cytosine -> NH3 + Uracil | cytosol | 3.5.4.1 | ASF82_RS10595 | -
ATP:UMP phosphotransferase | ATP + H+ + UMP <-> ADP + UDP | cytosol | 2.7.4.14, 2.7.4.22, 2.7.4.4 | ASF82_RS03930 | -
ATP:thymidine 5'-phosphotransferase | ATP + Thymidine -> ADP + H+ + dTMP | cytosol | 2.7.1.21 | ASF82_RS02955 | -
ATP:dTMP phosphotransferase | ATP + H+ + dTMP <-> ADP + dTDP | cytosol | 2.7.4.12, 2.7.4.13, 2.7.4.9 | ASF82_RS03015 | -
ATP:dTDP phosphotransferase | ATP + dTDP <-> ADP + TTP | cytosol | 2.7.4.6 | ASF82_RS08880 | -
ATP:dCMP phosphotransferase | ATP + H+ + dCMP <-> ADP + dCDP | cytosol | 2.7.4.14, 2.7.4.25 | ASF82_RS07540 | -
NADPH:oxidized-thioredoxin oxidoreductase | NADPH + H+ + trdox <-> NADP + trdrd | cytosol | 1.6.4.5, 1.8.1.9 | ASF82_RS00010 or ASF82_RS07145 or ASF82_RS13865 | -
2'-Deoxyuridine 5'-diphosphate:oxidized-thioredoxin 2'-oxidoreductase | UDP + trdrd -> H2O + dUDP + trdox | cytosol | 1.17.4.1 | (ASF82_RS10445 and ASF82_RS10440) or ASF82_RS10450 | -
ATP:CDP phosphotransferase | ATP + CDP <-> ADP + CTP | cytosol | 2.7.4.6 | ASF82_RS08880 | -
CTP diphosphohydrolase (diphosphate-forming) | H2O + CTP -> PPi + CMP + 2 H+ | cytosol | 3.6.1.-, 3.6.1.65, 3.6.1.8 | ASF82_RS10120 | -
ATP:2'-deoxy-5-hydroxymethylcytidine-5'-diphosphate phosphotransferase | ATP + 2'-Deoxy-5-hydroxymethylcytidine-5'-diphosphate -> ADP + 2'-Deoxy-5-hydroxymethylcytidine-5'-triphosphate | cytosol | 2.7.4.6 | ASF82_RS08880 | -
2'-Deoxycytidine 5'-monophosphate phosphohydrolase | H2O + dCMP -> Phosphate + Deoxycytidine | cytosol | 3.1.3.-, 3.1.3.5 | ASF82_RS00455 | -
Deoxycytidine aminohydrolase | H2O + H+ + Deoxycytidine -> NH3 + Deoxyuridine | cytosol | 3.5.4.14, 3.5.4.5 | ASF82_RS03165 or ASF82_RS13175 | -
Orotidine-5'-phosphate:diphosphate phospho-alpha-D-ribosyl-transferase | PRPP + Orotate -> PPi + H+ + Orotidylic acid | cytosol | 2.4.2.10 | ASF82_RS07800 | -
orotidine-5'-phosphate carboxy-lyase (UMP-forming) | H+ + Orotidylic acid -> CO2 + UMP | cytosol | 4.1.1.23 | ASF82_RS06090 | -
(S)-Dihydroorotate amidohydrolase | H2O + S-Dihydroorotate <-> H+ + N-Carbamoyl-L-aspartate | cytosol | 3.5.2.3 | ASF82_RS06070 | -
Cytidine-5'-monophosphate phosphohydrolase | H2O + CMP -> Phosphate + Cytidine | cytosol | 3.1.3.5, 3.1.3.91 | ASF82_RS00455 | -
Cytidine aminohydrolase | H2O + H+ + Cytidine -> NH3 + Uridine | cytosol | 3.5.4.5 | ASF82_RS03165 or ASF82_RS13175 | -
Cytidine ribohydrolase | H2O + Cytidine -> D-Ribose + Cytosine | cytosol | 3.2.2.3, 3.2.2.8 | - | -
5-Methylcytosine aminohydrolase | H2O + H+ + 5-Methylcytosine -> NH3 + Thymine | cytosol | 3.5.4.1 | ASF82_RS10595 | -
P1,P4-bis(5'-uridyl)-tetraphosphate uridylohydrolase | H2O + UppppU -> UTP + H+ + UMP | cytosol | 3.6.1.17 | ASF82_RS05085 | -
Uridine triphosphate pyrophosphohydrolase | H2O + UTP -> PPi + 2 H+ + UMP | cytosol | 3.6.1.19, 3.6.1.8 | ASF82_RS10120 | -
UTP:L-glutamine amido-ligase (ADP-forming) | H2O + ATP + L-Glutamine + UTP -> ADP + Phosphate + L-Glutamate + CTP + 2 H+ | cytosol | 6.3.4.2 | ASF82_RS07585 | -
UTP:ammonia ligase(ADP-forming) | ATP + NH3 + UTP -> ADP + Phosphate + CTP + 2 H+ | cytosol | 6.3.4.2 | ASF82_RS07585 | -
ATP:UDP phosphotransferase | ATP + UDP <-> ADP + UTP | cytosol | 2.7.4.6 | ASF82_RS08880 | -
hydrogen-carbonate:L-glutamine amido-ligase (ADP-forming, carbamate-phosphorylating) | H2O + 2 ATP + L-Glutamine + H2CO3 -> 2 ADP + Phosphate + L-Glutamate + 2 H+ + Carbamoylphosphate | cytosol | 6.3.5.5 | ASF82_RS06085 and ASF82_RS06080 | -
Carbamoyl-phosphate:L-aspartate carbamoyltransferase | L-Aspartate + Carbamoylphosphate -> Phosphate + H+ + N-Carbamoyl-L-aspartate | cytosol | 2.1.3.2 | ASF82_RS06065 | -

Genes: ASF82_RS07540, ASF82_RS08880, ASF82_RS00455, ASF82_RS06090, ASF82_RS10595, ASF82_RS07800, ASF82_RS06070, ASF82_RS10120, ASF82_RS03170, ASF82_RS02955, ASF82_RS02410, ASF82_RS06060, ASF82_RS07585, ASF82_RS06065, ASF82_RS05085, ASF82_RS06085, ASF82_RS06080, ASF82_RS14285, ASF82_RS03015, ASF82_RS03165, ASF82_RS13175, ASF82_RS10445, ASF82_RS10440, ASF82_RS10450, ASF82_RS03930, ASF82_RS03195, ASF82_RS05755, ASF82_RS00010, ASF82_RS07145, ASF82_RS13865, ASF82_RS08225

Subsystem: Pyrimidine metabolism